AGORA2 Enterococcus faecalis B4018: Folate metabolism
Organism: Enterococcus faecalis B4018
22 reactions and 17 genes.

1. 4-amino-4-deoxychorismate synthase (ADCS), EC 2.6.1.85
   chorismate + L-glutamine => 4-amino-4-deoxychorismate + L-glutamate  (cytosol)

2. 4-aminobenzoate synthase (ADCL), EC 4.1.3.38
   4-amino-4-deoxychorismate => 4-Aminobenzoate + H+ + Pyruvate  (cytosol)

3. dihydropteroate synthase (DHPS), EC 2.5.1.15
   2-Amino-4-hydroxy-6-hydroxymethyl-7,8-dihydropteridine + 4-Aminobenzoate => Dihydropteroate + H2O  (cytosol)
   Genes: SQ7_RS18695

4. dihydrofolate synthase (DHFS), EC 6.3.2.12
   ATP + Dihydropteroate + L-glutamate => ADP + 7,8-Dihydrofolate + H+ + phosphate  (cytosol)
   Genes: 1157400.3.2747_11_19.peg

5. dihydrofolate reductase (DHFOR2), EC 1.5.1.3
   7,8-Dihydrofolate + NADP+ <=> Folate + NADPH  (cytosol)
   Genes: SQ7_RS10725 or SQ7_RS18860

6. Dihydrofolate Reductase (DHFR), EC 1.5.1.3
   7,8-Dihydrofolate + H+ + NADPH <=> NADP+ + 5,6,7,8-Tetrahydrofolate  (cytosol)
   Genes: 1157400.3.1567_12.peg or 1157400.3.288_12.peg or 1157400.3.3160_12.peg

7. TetrahydrofolateL-glutamate gamma-ligase (ADP-forming) (FPGS_tm), EC 6.3.2.17
   ATP + L-glutamate + 5,6,7,8-Tetrahydrofolate => ADP + H+ + phosphate + Tetrahydrofolyl-[Glu](2)  (cytosol)
   Genes: 1157400.3.2747_11_19.peg

8. Formate-Tetrahydrofolate Ligase (FTHFL), EC 6.3.2.17
   ATP + Formate + 5,6,7,8-Tetrahydrofolate => 10-Formyltetrahydrofolate + ADP + phosphate  (cytosol)
   Genes: SQ7_RS11425

9. Folylpolyglutamate Synthetase (10Fthf) (FPGS7), EC 6.3.2.17
   10-Formyltetrahydrofolate + ATP + 4 L-glutamate => 10-formyltetrahydrofolate-[Glu](5) + ADP + 3 H2O + H+ + phosphate  (cytosol)
   Genes: SQ7_RS16720 and SQ7_RS16720

10. Methenyltetrahydrofolate Cyclohydrolase (MTHFC), EC 3.5.4.9
   H2O + 5,10-Methenyltetrahydrofolate <=> 10-Formyltetrahydrofolate + H+  (cytosol)
   Genes: SQ7_RS11425 or (SQ7_RS07730 and SQ7_RS07730)

11. dihydropteroate synthase (FOLD3), EC 2.5.1.15
   2-Amino-4-hydroxy-6-hydroxymethyl-7,8-dihydropteridine diphosphate + 4-Aminobenzoate => Dihydropteroate + Diphosphate  (cytosol)
   Genes: 1157400.3.3135.peg

12. alkaline phosphatase (Dihydroneopterin) (AKP1), EC 3.1.3.1
   7,8-dihydroneopterin 3-triphosphate(4-) + 3 H2O => Dihydroneopterin + 2 H+ + 3 phosphate  (cytosol)
   Genes: SQ7_RS17355

13. dihydroneopterin aldolase (DHNPA), EC 4.1.2.25
   Dihydroneopterin => 2-Amino-4-hydroxy-6-hydroxymethyl-7,8-dihydropteridine + glycolaldehyde  (cytosol)
   Genes: 1157400.3.3139_7.peg

14. 2-amino-4-hydroxy-6-hydroxymethyldihydropteridine diphosphokinase (HPPK), EC 2.7.6.3
   2-Amino-4-hydroxy-6-hydroxymethyl-7,8-dihydropteridine + ATP => 2-Amino-4-hydroxy-6-hydroxymethyl-7,8-dihydropteridine diphosphate + AMP + H+  (cytosol)
   Genes: 1157400.3.3138.peg

15. Meso-diaminopimelate D-dehydrogenase (DAPMDH), EC 1.4.1.16
   meso-2,6-Diaminoheptanedioate + H2O + NADP+ <=> H+ + L-2-Amino-6-oxopimelate + NADPH + Ammonium  (cytosol)
   Genes: 1157400.3.1499.peg

16. 5-Formethyltetrahydrofolate Cyclo-Ligase (FTHFCL), EC 6.3.3.2
   5-formyltetrahydrofolate(2-) + ATP => ADP + 5,10-Methenyltetrahydrofolate + phosphate  (cytosol)
   Genes: SQ7_RS16050

17. Methylenetetrahydrofolate Dehydrogenase (NADP) (MTHFD), EC 1.5.1.5
   5,10-Methylenetetrahydrofolate + NADP+ <=> 5,10-Methenyltetrahydrofolate + NADPH  (cytosol)
   Genes: SQ7_RS07730 and SQ7_RS07730

18. methylenetetrahydrofolate reductase NADPH2 (METFR), EC 1.5.1.20
   5-Methyltetrahydrofolate + NADP+ <=> 2 H+ + 5,10-Methylenetetrahydrofolate + NADPH  (cytosol)

19. GTP 7, 8-8, 9-Dihydrolase (r0120), EC 3.5.4.16
   GTP + H2O => Formamidopyrimidine nucleoside triphosphate  (cytosol)
   Genes: SQ7_RS18705

20. Formamidopyrimidine Nucleoside Triphosphate 7, 8-8, 9-Dihydrolase (r0775), EC 3.5.4.16
   Formamidopyrimidine nucleoside triphosphate + H2O => 2,5-Diaminopyrimidine nucleoside triphosphate + Formate + H+  (cytosol)
   Genes: SQ7_RS18705

21. GTP 7, 8-8, 9-Dihydrolase (r0777), EC 3.5.4.16
   2,5-Diaminopyrimidine nucleoside triphosphate => 2,5-Diamino-6-(5-triphosphoryl-3,4-trihydroxy-2-oxopentyl)- amino-4-oxopyrimidine  (cytosol)
   Genes: SQ7_RS18705

22. 2-Amino-4-Hydroxy-6- (Erythro-1, 2, 3-Trihydroxypropyl) Dihydropteridine Triphosphate 7, 8-8, 9-Dihydrolase (r0708), EC 3.5.4.16
   7,8-dihydroneopterin 3-triphosphate(4-) + H2O => 2,5-Diamino-6-(5-triphosphoryl-3,4-trihydroxy-2-oxopentyl)- amino-4-oxopyrimidine  (cytosol)
   Genes: SQ7_RS18705

Genes: SQ7_RS17355, 1157400.3.1499.peg, SQ7_RS10725, SQ7_RS18860, 1157400.3.1567_12.peg, 1157400.3.288_12.peg, 1157400.3.3160_12.peg, 1157400.3.2747_11_19.peg, 1157400.3.3139_7.peg, SQ7_RS18695, 1157400.3.3135.peg, SQ7_RS16720, SQ7_RS16050, SQ7_RS11425, 1157400.3.3138.peg, SQ7_RS07730, SQ7_RS18705